One subsystem of Gut microbiome atlas model msp_0007, a genome-scale metabolic model of Bacteroides ovatus (metagenomic species pangenome msp_0007): 16 reactions.
The model file names no subsystems; reactions are grouped by the subsystem or pathway that their identifiers have in BiGG, VMH, KEGG or MetaCyc, so a group may be only a fragment of its pathway.

1. (R)-Mevalonate:NAD+ oxidoreductase (CoA-acetylating), EC 1.1.1.88
   2 NAD + CoA + Mevalonic acid ⇌ 2 NADH + 2 H+ + HMG-CoA  (cytosol)

2. ATP:(R)-5-phosphomevalonate phosphotransferase, EC 2.7.4.2
   ATP + 5-phosphomevalonate ⇌ ADP + 5-diphosphomevalonate  (cytosol)

3. ATP:(R)-5-diphosphomevalonate carboxy-lyase (dehydrating), EC 4.1.1.33
   ATP + 5-diphosphomevalonate → ADP + Phosphate + CO2 + Isopentenyldiphosphate  (cytosol)

4. Isopentenyl-diphosphate delta3-delta2-isomerase, EC 5.3.3.2
   Isopentenyldiphosphate ⇌ DMAPP  (cytosol)

5. Dimethylallyl-diphosphate:isopentenyl-diphosphate, EC 2.5.1.1, 2.5.1.10, 2.5.1.29
   Isopentenyldiphosphate + DMAPP → PPi + Geranyldiphosphate  (cytosol)

6. Geranyl-diphosphate:isopentenyl-diphosphate geranyltrans-transferase, EC 2.5.1.1, 2.5.1.10, 2.5.1.29
   Isopentenyldiphosphate + Geranyldiphosphate → PPi + Farnesyldiphosphate  (cytosol)

7. trans,trans-Farnesyl-diphosphate:isopentenyl-diphosphate, EC 2.5.1.29
   Isopentenyldiphosphate + Farnesyldiphosphate → PPi + Geranylgeranyl diphosphate  (cytosol)

8. Hexaprenyl-pyrophosphate-synthase, EC 2.5.1.83
   3 Isopentenyldiphosphate + Farnesyldiphosphate → 3 PPi + all-trans-Hexaprenyl diphosphate  (cytosol)

9. di-trans,poly-cis-Decaprenyl-diphosphate:isopentenyl-diphosphate, EC 2.5.1.31
   7 Isopentenyldiphosphate + trans,trans,cis-Geranylgeranyl diphosphate → 7 PPi + Bactoprenyl diphosphate  (cytosol)

10. CTP: 2-C-Methyl-D-erythritol 4-phosphate cytidylyltransferase, EC 2.7.7.60
   CTP + 2-C-methyl-D-erythritol4-phosphate ⇌ PPi + 4--cytidine5-diphospho-2-C-methyl-D-erythritol  (cytosol)

11. ATP: 4-(Cytidine 5'-diphospho)-2-C-methyl-D-erythritol, EC 2.7.1.148
   ATP + 4--cytidine5-diphospho-2-C-methyl-D-erythritol ⇌ ADP + 2-phospho-4--cytidine5-diphospho-2-C-methyl-D-erythritol  (cytosol)

12. 2-Phospho-4-(cytidine 5'-diphospho)-2-C-methyl-D-erythritol, EC 4.6.1.12
   CMP + 2-C-methyl-D-erythritol2-4-cyclodiphosphate → 2-phospho-4--cytidine5-diphospho-2-C-methyl-D-erythritol  (cytosol)

13. 1-Deoxy-D-xylulose-5-phosphate isomeroreductase, EC 1.1.1.267
   NADP + 2-C-methyl-D-erythritol4-phosphate ⇌ NADPH + H+ + 1-deoxy-D-xylulose5-phosphate  (cytosol)

14. (E)-4-hydroxy-3-methylbut-2-en-1-yl-diphosphate:oxidized ferredoxinoxidoreductase (hydrating), EC 1.17.7.1
   2-C-methyl-D-erythritol2-4-cyclodiphosphate + 2 Reducedferredoxin ⇌ H2O + 1-Hydroxy-2-methyl-2-butenyl 4-diphosphate + 2 Oxidizedferredoxin  (cytosol)

15. isopentenyl-diphosphate:NAD(P)+ oxidoreductase, EC 1.17.1.2
   NADPH + H+ + 1-Hydroxy-2-methyl-2-butenyl 4-diphosphate → H2O + NADP + Isopentenyldiphosphate  (cytosol)

16. 1-hydroxy-2-methyl-2-(E)-butenyl 4-diphosphate reductase (dmpp), EC 1.17.1.2
   NADH + H+ + 1-Hydroxy-2-methyl-2-butenyl 4-diphosphate → H2O + NAD + DMAPP  (cytosol)

Subsystem: Terpenoid backbone biosynthesis